Organism: Rattus norvegicus
Category: Metabolic

Description:
A triglyceride (TG, triacylglycerol, TAG, or triacylglyceride) is an ester derived from glycerol and three fatty acids. Triglycerides are the main constituents of body fat in humans and other animals, as well as vegetable fat. They are also present in the blood to enable the bidirectional transference of adipose fat and blood glucose from the liver, and are a major component of human skin oils (Wikipedia). De novo biosynthesis of triglycerides is also known as the phosphatidic acid pathway, and it is mainly associated with the liver and adipose tissue. All membrane-localized enzymes are coloured dark green in the image. First, dihydroxyacetone phosphate (or glycerone phosphate) from glycolysis is used by the cytosolic enzyme glycerol-3-phosphate dehydrogenase [NAD(+)] to synthesize sn-glycerol 3-phosphate. Second, the mitochondrial outer membrane enzyme glycerol-3-phosphate acyltransferase esterifies an acyl-group to the sn-1 position of sn-glycerol 3-phosphate to form 1-acyl-sn-glycerol 3-phosphate (lysophosphatidic acid or LPA). The next three steps are localized to the endoplasmic reticulum membrane. The enzyme 1-acyl-sn-glycerol-3-phosphate acyltransferase converts LPA into phosphatidic acid (1,2-diacyl-sn-glycerol 3-phosphate) by esterifying an acyl-group to the sn-2 position of the glycerol backbone. Next, magnesium-dependent phosphatidate phosphatase catalyzes the conversion of phosphatidic acid into diacylglycerol. Last, the enzyme diacylglycerol O-acyltransferase synthesizes triacylglycerol from diacylglycerol and a fatty acyl-CoA.

Reactions and transport:
1. NADH + Dihydroxyacetone phosphate + Hydrogen Ion => NAD + Glycerol 3-phosphate; catalyst: Glycerol-3-phosphate dehydrogenase [NAD(+)], cytoplasmic (Gpd1l)
2. Eicosanoyl-CoA + Glycerol 3-phosphate => Coenzyme A + LPA(20:0/0:0); catalyst: Glycerol-3-phosphate acyltransferase 2, mitochondrial (Gpat2)
3. Transport: LPA(20:0/0:0) [Mitochondrial Outer Membrane] => LPA(20:0/0:0) [Endoplasmic Reticulum Membrane]
4. LPA(20:0/0:0) + Pentadecanoyl-CoA => Coenzyme A + PA(20:0/15:0); catalyst: 1-acylglycerol-3-phosphate O-acyltransferase 1
5. Water + PA(20:0/15:0) => DG(20:0/15:0/0:0) + Phosphate; catalyst: Lipin 2
6. Isononadecanoyl-CoA + DG(20:0/15:0/0:0) => Coenzyme A + TG(20:0/15:0/i-19:0); catalyst: Diacylglycerol O-acyltransferase (Dgat1)

Linked pathways:
Glycolysis via Dihydroxyacetone phosphate

Proteins:
Glycerol-3-phosphate dehydrogenase [NAD(+)] (Gpd1l, D3ZAP9); Glycerol-3-phosphate acyltransferase 2, mitochondrial (Gpat2, D3ZI76); 1-acylglycerol-3-phosphate O-acyltransferase 1; Lipin 2; Diacylglycerol O-acyltransferase 1 (Dgat1, Q9ERM3)

Metabolites:
Coenzyme A; DG(20:0/15:0/0:0); Dihydroxyacetone phosphate; Eicosanoyl-CoA; Glycerol 3-phosphate; Hydrogen Ion; Isononadecanoyl-CoA; LPA(20:0/0:0); NAD; NADH; PA(20:0/15:0); Pentadecanoyl-CoA; Phosphate; TG(20:0/15:0/i-19:0); Water

Pathway: De Novo Triacylglycerol Biosynthesis TG(20:0/15:0/i-19:0) (SMP0105442, PW106483)